# Biosynthesis of nucleotide sugars - Chlamydia trachomatis RC-F(s)/852
KEGG pathway cthf01250
Organism: Chlamydia trachomatis RC-F(s)/852 (Prokaryotes > Bacteria > Chlamydiota > Chlamydia)
Derived from the reference map by orthology, which does not show that the pathway is active here.
Class: Pathway map

UDP-MurNAc biosynthesis, Fru-6P => UDP-MurNAc (module M00995, complete in this genome)
1) D-Fructose 6-phosphate => D-Glucosamine 6-phosphate. L-Glutamine + D-Fructose 6-phosphate <=> L-Glutamate + D-Glucosamine 6-phosphate (R00768, EC 2.6.1.16). Catalysed by glutamine---fructose-6-phosphate transaminase (isomerizing): CTRC852_04575.
2) D-Glucosamine 6-phosphate => alpha-D-Glucosamine 1-phosphate. alpha-D-Glucosamine 1-phosphate <=> D-Glucosamine 6-phosphate (R02060, EC 5.4.2.10). Catalysed by phosphoglucosamine mutase: glmM (CTRC852_04570).
3) alpha-D-Glucosamine 1-phosphate => N-Acetyl-alpha-D-glucosamine 1-phosphate. Acetyl-CoA + alpha-D-Glucosamine 1-phosphate <=> CoA + N-Acetyl-alpha-D-glucosamine 1-phosphate (R05332, EC 2.3.1.157). Catalysed by bifunctional UDP-N-acetylglucosamine pyrophosphorylase / glucosamine-1-phosphate N-acetyltransferase: CTRC852_03375.
4) N-Acetyl-alpha-D-glucosamine 1-phosphate => UDP-N-acetyl-alpha-D-glucosamine. UTP + N-Acetyl-alpha-D-glucosamine 1-phosphate <=> Diphosphate + UDP-N-acetyl-alpha-D-glucosamine (R00416, EC 2.7.7.23). Catalysed by UDP-N-acetylglucosamine/UDP-N-acetylgalactosamine diphosphorylase: CTRC852_03865; bifunctional UDP-N-acetylglucosamine pyrophosphorylase / glucosamine-1-phosphate N-acetyltransferase: CTRC852_03375.
5) UDP-N-acetyl-alpha-D-glucosamine => UDP-N-acetyl-3-(1-carboxyvinyl)-D-glucosamine. Phosphoenolpyruvate + UDP-N-acetyl-alpha-D-glucosamine <=> UDP-N-acetyl-3-(1-carboxyvinyl)-D-glucosamine + Orthophosphate (R00660, EC 2.5.1.7). Catalysed by UDP-N-acetylglucosamine 1-carboxyvinyltransferase: CTRC852_02445.
6) UDP-N-acetyl-3-(1-carboxyvinyl)-D-glucosamine => UDP-N-acetylmuramate. UDP-N-acetylmuramate + NAD+ <=> UDP-N-acetyl-3-(1-carboxyvinyl)-D-glucosamine + NADH + H+ (R03191, EC 1.3.1.98). Catalysed by UDP-N-acetylmuramate dehydrogenase: murB (CTRC852_04655). Alternatively: UDP-N-acetylmuramate + NADP+ <=> UDP-N-acetyl-3-(1-carboxyvinyl)-D-glucosamine + NADPH + H+ (R03192, EC 1.3.1.98). Catalysed by UDP-N-acetylmuramate dehydrogenase: murB.

CMP-KDO biosynthesis, ribulose-5P => CMP-KDO (module M00063, partly present)
1) D-Ribulose 5-phosphate => D-Arabinose 5-phosphate. D-Arabinose 5-phosphate <=> D-Ribulose 5-phosphate (R01530, EC 5.3.1.13). Catalysed by arabinose-5-phosphate isomerase: CTRC852_02125.
2) D-Arabinose 5-phosphate => 3-Deoxy-D-manno-octulosonate 8-phosphate. 3-Deoxy-D-manno-octulosonate 8-phosphate + Orthophosphate <=> Phosphoenolpyruvate + D-Arabinose 5-phosphate + H2O (R03254, EC 2.5.1.55). Catalysed by 2-dehydro-3-deoxyphosphooctonate aldolase (KDO 8-P synthase): CTRC852_03530.
3) 3-Deoxy-D-manno-octulosonate 8-phosphate => 3-Deoxy-D-manno-octulosonate. Reaction R03350. No gene is listed for this step.
4) 3-Deoxy-D-manno-octulosonate => CMP-3-deoxy-D-manno-octulosonate. CTP + 3-Deoxy-D-manno-octulosonate <=> Diphosphate + CMP-3-deoxy-D-manno-octulosonate (R03351, EC 2.7.7.38). Catalysed by 3-deoxy-manno-octulosonate cytidylyltransferase (CMP-KDO synthetase): CTRC852_00980.

Further reactions
  D-Mannose 6-phosphate <=> D-Mannose 1-phosphate (R01818, EC 5.4.2.8). Catalysed by phosphomannomutase: CTRC852_01560.
  N-Acetyl-alpha-D-galactosamine 1-phosphate => UDP-N-acetyl-D-galactosamine. UTP + N-Acetyl-alpha-D-galactosamine 1-phosphate <=> Diphosphate + UDP-N-acetyl-D-galactosamine (R10183, EC 2.7.7.83). Catalysed by UDP-N-acetylglucosamine/UDP-N-acetylgalactosamine diphosphorylase: CTRC852_03865.
  D-Glucose 1-phosphate => ADP-glucose. ATP + D-Glucose 1-phosphate <=> Diphosphate + ADP-glucose (R00948, EC 2.7.7.27). Catalysed by glucose-1-phosphate adenylyltransferase: CTRC852_02635.
  alpha-D-Glucose 6-phosphate <=> D-Fructose 6-phosphate (R13199, EC 5.3.1.9). Catalysed by glucose-6-phosphate isomerase: pgi (CTRC852_02015).

Modules complete in this genome
  UDP-GlcNAc biosynthesis, prokaryotes, Fru-6P => UDP-GlcNAc (M00909)
  UDP-MurNAc biosynthesis, Fru-6P => UDP-MurNAc (M00995)
